Pathway: Biosynthesis of secondary metabolites - Pseudomonas juntendi (part 2 of 3)
KEGG pathway pju01110
Organism: Pseudomonas juntendi (Prokaryotes > Bacteria > other Gammaproteobacteria > Pseudomonas)
The steps and any description are KEGG's general ones. This genome's genes are matched to them by orthology.

Glyoxylate cycle (module M00012, partly present):
Step 4: Isocitrate <=> Glyoxylate. Isocitrate <=> Succinate + Glyoxylate (R00479, EC 4.1.3.1). Catalysed by isocitrate/methylisocitrate lyase: aceA (L1P09_09195).
Step 5: Acetyl-CoA + Glyoxylate <=> (S)-Malate. (S)-Malate + CoA <=> Acetyl-CoA + H2O + Glyoxylate (R00472, EC 2.3.3.9). Catalysed by malate synthase: L1P09_01660.
Step 6: (S)-Malate <=> Oxaloacetate. Reaction R00342. No gene is listed for this step.

Trehalose biosynthesis, D-glucose-1P => trehalose (module M00565, partly present):
Step 1: D-Glucose 1-phosphate <=> ADP-glucose. Reaction R00948. No gene is listed for this step.
Step 2: ADP-glucose <=> Amylose. ADP-glucose + Amylose <=> ADP + Amylose (R02421, EC 2.4.1.21). Catalysed by starch synthase: glgA (L1P09_09015).
Step 3: Amylose <=> Starch (R02110, EC 2.4.1.18). Catalysed by 1,4-alpha-glucan branching enzyme: glgB (L1P09_08980).
Step 4: Starch <=> Maltodextrin. Starch + n H2O <=> (n+1) Maltodextrin (R11261, EC 3.2.1.68). Catalysed by isoamylase: glgX (L1P09_08990).
Step 5: Maltodextrin <=> 1-alpha-D-[(1->4)-alpha-D-Glucosyl](n-1)-alpha-D-glucopyranoside (R01824, EC 5.4.99.15). Catalysed by (1->4)-alpha-D-glucan 1-alpha-D-glucosylmutase: L1P09_09000.
Step 6: 1-alpha-D-[(1->4)-alpha-D-Glucosyl](n-1)-alpha-D-glucopyranoside <=> alpha,alpha-Trehalose. 1-alpha-D-[(1->4)-alpha-D-Glucosyl](n-1)-alpha-D-glucopyranoside + H2O <=> alpha,alpha-Trehalose + Maltodextrin (R11256, EC 3.2.1.141). Catalysed by maltooligosyltrehalose trehalohydrolase: treZ (L1P09_09010).

Ornithine-ammonia cycle (module M00978, partly present):
Step 1: Ammonia <=> L-Glutamine. ATP + L-Glutamate + Ammonia <=> ADP + Orthophosphate + L-Glutamine (R00253, EC 6.3.1.2). Catalysed by glutamine synthetase: L1P09_08085, L1P09_13320, L1P09_17990, glnA (L1P09_23395), L1P09_24100, L1P09_24105, L1P09_24725.
Step 2: L-Glutamine <=> Carbamoyl phosphate. 2 ATP + L-Glutamine + HCO3- + H2O <=> 2 ADP + Orthophosphate + L-Glutamate + Carbamoyl phosphate (R00575, EC 6.3.5.5). Catalysed by carbamoyl-phosphate synthase large subunit: carB (L1P09_21735); carbamoyl-phosphate synthase small subunit: carA (L1P09_21740).
Step 3: Carbamoyl phosphate <=> L-Citrulline. Carbamoyl phosphate + L-Ornithine <=> Orthophosphate + L-Citrulline (R01398, EC 2.1.3.3). Catalysed by ornithine carbamoyltransferase: L1P09_04600, argF (L1P09_19730).
Step 4: L-Citrulline <=> N-(L-Arginino)succinate. ATP + L-Citrulline + L-Aspartate <=> AMP + Diphosphate + N-(L-Arginino)succinate (R01954, EC 6.3.4.5). Catalysed by argininosuccinate synthase: L1P09_19685.
Step 5: N-(L-Arginino)succinate <=> L-Arginine. N-(L-Arginino)succinate <=> Fumarate + L-Arginine (R01086, EC 4.3.2.1). Catalysed by argininosuccinate lyase: argH (L1P09_00765).
Step 6: L-Arginine <=> CO2 + Ammonia. Reaction R13308. No gene is listed for this step.

Pantothenate biosynthesis, valine/L-aspartate => pantothenate (module M00119, partly present):
Step 1: L-Valine <=> 3-Methyl-2-oxobutanoic acid. Reaction R01214 (L1P09_13750), as in step 5 of module M00019.
Step 2: 3-Methyl-2-oxobutanoic acid <=> 2-Dehydropantoate. 5,10-Methylenetetrahydrofolate + 3-Methyl-2-oxobutanoic acid + H2O <=> Tetrahydrofolate + 2-Dehydropantoate (R01226, EC 2.1.2.11). Catalysed by 3-methyl-2-oxobutanoate hydroxymethyltransferase: panB (L1P09_21600).
Step 3: 2-Dehydropantoate <=> (R)-Pantoate. (R)-Pantoate + NADP+ <=> 2-Dehydropantoate + NADPH + H+ (R02472, EC 1.1.1.169). Catalysed by 2-dehydropantoate 2-reductase: L1P09_09710, L1P09_10305, L1P09_15205, L1P09_20545.
Step 4: New starting compound: L-Aspartate <=> beta-Alanine. Reaction R00489. No gene is listed for this step.
Step 5: (R)-Pantoate + beta-Alanine <=> Pantothenate. ATP + (R)-Pantoate + beta-Alanine <=> AMP + Diphosphate + Pantothenate (R02473, EC 6.3.2.1). Catalysed by pantoate--beta-alanine ligase: panC (L1P09_21605).

C10-C20 isoprenoid biosynthesis, bacteria (module M00364, partly present):
Step 1: Dimethylallyl diphosphate + Isopentenyl diphosphate <=> Geranyl diphosphate. Dimethylallyl diphosphate + Isopentenyl diphosphate <=> Diphosphate + Geranyl diphosphate (R01658, EC 2.5.1.1). Catalysed by geranylgeranyl diphosphate synthase, type II: ispA (L1P09_02545).
Step 2: Geranyl diphosphate + Isopentenyl diphosphate <=> trans,trans-Farnesyl diphosphate. Geranyl diphosphate + Isopentenyl diphosphate <=> Diphosphate + trans,trans-Farnesyl diphosphate (R02003, EC 2.5.1.10). Catalysed by geranylgeranyl diphosphate synthase, type II: ispA.
Step 3: trans,trans-Farnesyl diphosphate + Isopentenyl diphosphate <=> Geranylgeranyl diphosphate. trans,trans-Farnesyl diphosphate + Isopentenyl diphosphate <=> Diphosphate + Geranylgeranyl diphosphate (R02061, EC 2.5.1.29). Catalysed by geranylgeranyl diphosphate synthase, type II: ispA.

Zeaxanthin biosynthesis, lycopene => beta-carotene => zeaxanthin (module M01045, partly present):
Step 1: Lycopene <=> gamma-Carotene. Reaction R05341. No gene is listed for this step.
Step 2: gamma-Carotene <=> beta-Carotene. Reaction R03824. No gene is listed for this step.
Step 3: beta-Carotene <=> beta-Cryptoxanthin. beta-Carotene + 2 Reduced ferredoxin + H+ + Oxygen <=> beta-Cryptoxanthin + 2 Oxidized ferredoxin + H2O (R07558, EC 1.14.15.24). Catalysed by beta-carotene 3-hydroxylase: L1P09_13165.
Step 4: beta-Cryptoxanthin <=> Zeaxanthin. beta-Cryptoxanthin + 2 Reduced ferredoxin + H+ + Oxygen <=> Zeaxanthin + 2 Oxidized ferredoxin + H2O (R07559, EC 1.14.15.24). Catalysed by beta-carotene 3-hydroxylase: L1P09_13165.

Further reactions:
- 3-Oxo-OPC8-CoA <=> OPC6-CoA. OPC6-CoA + Acetyl-CoA <=> CoA + 3-Oxo-OPC8-CoA (R07891, EC 2.3.1.16). Catalysed by acetyl-CoA acyltransferase: fadA (L1P09_07885).
- 3-Oxo-OPC6-CoA <=> OPC4-CoA. OPC4-CoA + Acetyl-CoA <=> CoA + 3-Oxo-OPC6-CoA (R07895, EC 2.3.1.16). Catalysed by acetyl-CoA acyltransferase: fadA.
- 3-Oxo-OPC4-CoA <=> (+)-7-Isojasmonic acid CoA. (+)-7-Isojasmonic acid CoA + Acetyl-CoA <=> CoA + 3-Oxo-OPC4-CoA (R07899, EC 2.3.1.16). Catalysed by acetyl-CoA acyltransferase: fadA.
- Acetyl-CoA <=> Acetoacetyl-CoA. 2 Acetyl-CoA <=> CoA + Acetoacetyl-CoA (R00238, EC 2.3.1.16, 2.3.1.9). Catalysed by acetyl-CoA C-acetyltransferase: L1P09_02805, L1P09_09380, L1P09_10220, L1P09_14625, L1P09_21225; acetyl-CoA acyltransferase: fadA.
- trans-Anhydromevalonate 5-phosphate <=> Isopentenyl phosphate. trans-Anhydromevalonate 5-phosphate <=> Isopentenyl phosphate + CO2 (R12895, EC 4.1.1.126). Catalysed by flavin prenyltransferase: ubiX.
- 2-Phosphoglycolate <=> Glycolate. 2-Phosphoglycolate + H2O <=> Glycolate + Orthophosphate (R01334, EC 3.1.3.18). Catalysed by phosphoglycolate phosphatase: L1P09_00245, L1P09_01960, L1P09_18485.
- Glycolate + Oxygen <=> Glyoxylate + Hydrogen peroxide (R00475, EC 1.1.3.15). Catalysed by glycolate dehydrogenase FAD-linked subunit: glcD (L1P09_14580); glycolate dehydrogenase FAD-binding subunit: glcE (L1P09_14585); glycolate dehydrogenase iron-sulfur subunit: glcF (L1P09_14590).
- Hydrogen peroxide <=> Oxygen. 2 Hydrogen peroxide <=> Oxygen + 2 H2O (R00009, EC 1.11.1.6). Catalysed by catalase: katE (L1P09_00360), L1P09_02325, L1P09_11730.
- Glycine <=> L-Serine. 5,10-Methylenetetrahydrofolate + Glycine + H2O <=> Tetrahydrofolate + L-Serine (R00945, EC 2.1.2.1). Catalysed by glycine hydroxymethyltransferase: L1P09_01470, L1P09_03225.
- Hydroxypyruvate <=> D-Glycerate. D-Glycerate + NAD+ <=> Hydroxypyruvate + NADH + H+ (R01388, EC 1.1.1.29, 1.1.1.81). Catalysed by glycerate dehydrogenase: L1P09_03665; glyoxylate/hydroxypyruvate/2-ketogluconate reductase: L1P09_20975.
- Hydroxypyruvate <=> D-Glycerate. D-Glycerate + NADP+ <=> Hydroxypyruvate + NADPH + H+ (R01392, EC 1.1.1.79, 1.1.1.81). Catalysed by glyoxylate/hydroxypyruvate/2-ketogluconate reductase: L1P09_20975.
- Glycine <=> Ammonia. Glycine + Tetrahydrofolate + NAD+ <=> 5,10-Methylenetetrahydrofolate + Ammonia + CO2 + NADH + H+ (R01221, EC 1.4.1.27). Catalysed by glycine cleavage system P protein (glycine dehydrogenase): gcvP (L1P09_04570), gcvP (L1P09_24140); dihydrolipoyl dehydrogenase: lpdA (L1P09_16525), lpdA (L1P09_17560), lpdA (L1P09_25085); glycine cleavage system T protein (aminomethyltransferase): gcvT (L1P09_04560), gcvT (L1P09_24150); glycine cleavage system H protein: gcvH (L1P09_04575), gcvH (L1P09_24145).
- Demethylmenaquinol <=> Menaquinol. Demethylmenaquinol + S-Adenosyl-L-methionine <=> Menaquinol + S-Adenosyl-L-homocysteine (R09736, EC 2.1.1.163). Catalysed by demethylmenaquinone methyltransferase / 2-methoxy-6-polyprenyl-1,4-benzoquinol methylase: ubiE.
- D-Fructose 6-phosphate <=> D-Mannose 6-phosphate. D-Mannose 6-phosphate <=> D-Fructose 6-phosphate (R00772, EC 5.3.1.8). Catalysed by mannose-1-phosphate guanylyltransferase / mannose-6-phosphate isomerase: L1P09_06160, L1P09_20905.
- D-Mannose 6-phosphate <=> D-Mannose 1-phosphate (R01818, EC 5.4.2.8). Catalysed by phosphomannomutase / phosphoglucomutase: L1P09_06165, L1P09_24680.
- D-Mannose 1-phosphate <=> GDP-mannose. GTP + D-Mannose 1-phosphate <=> Diphosphate + GDP-mannose (R00885, EC 2.7.7.13). Catalysed by mannose-1-phosphate guanylyltransferase / mannose-6-phosphate isomerase: L1P09_06160, L1P09_20905.
- Anthraniloyl-CoA <=> 2-Methylquinolin-4-ol. Anthraniloyl-CoA + 2 Malonyl-CoA <=> 2-Methylquinolin-4-ol + 3 CO2 + 3 CoA (R12049, EC 2.3.1.-). Catalysed by acyl carrier protein: acpP (L1P09_18445).
- Indoleglycerol phosphate <=> Indole. Indoleglycerol phosphate <=> Indole + D-Glyceraldehyde 3-phosphate (R02340, EC 4.2.1.20). Catalysed by tryptophan synthase alpha chain: trpA; tryptophan synthase beta chain: trpB.
- L-Methionine <=> S-Adenosyl-L-methionine. Orthophosphate + Diphosphate + S-Adenosyl-L-methionine <=> ATP + L-Methionine + H2O (R00177, EC 2.5.1.6). Catalysed by S-adenosylmethionine synthetase: metK (L1P09_23000).
- L-4-Hydroxyphenylglycine + L-Arginine + L-Serine <=> Nocardicin G. 5 ATP + 3 L-4-Hydroxyphenylglycine + L-Arginine + L-Serine + H2O <=> 5 AMP + 5 Diphosphate + Nocardicin G + L-4-Hydroxyphenylglycyl-L-arginine (R10880). Catalysed by MbtH protein: L1P09_14800.
- L-Tryptophan <=> Tryptamine. L-Tryptophan <=> Tryptamine + CO2 (R00685, EC 4.1.1.105, 4.1.1.28). Catalysed by aromatic-L-amino-acid/L-tryptophan decarboxylase: L1P09_10780.
- N6-Hydroxy-L-lysine <=> N6-Acetyl-N6-hydroxy-L-lysine. Acetyl-CoA + N6-Hydroxy-L-lysine <=> CoA + N6-Acetyl-N6-hydroxy-L-lysine (R03168, EC 2.3.1.102). Catalysed by acetyl CoA:N6-hydroxylysine acetyl transferase: L1P09_16810.
- alpha-Carotene <=> Zeinoxanthin. alpha-Carotene + 2 Reduced ferredoxin + H+ + Oxygen <=> Zeinoxanthin + 2 Oxidized ferredoxin + H2O (R07530, EC 1.14.15.24). Catalysed by beta-carotene 3-hydroxylase: L1P09_13165.
- Canthaxanthin <=> Phoenicoxanthin. Canthaxanthin + 2 Reduced ferredoxin + H+ + Oxygen <=> Phoenicoxanthin + 2 Oxidized ferredoxin + H2O (R07568, EC 1.14.15.24). Catalysed by beta-carotene 3-hydroxylase: L1P09_13165.
- Phoenicoxanthin <=> Astaxanthin. Phoenicoxanthin + 2 Reduced ferredoxin + H+ + Oxygen <=> Astaxanthin + 2 Oxidized ferredoxin + H2O (R07572, EC 1.14.15.24). Catalysed by beta-carotene 3-hydroxylase: L1P09_13165.
- L-Arogenate <=> L-Phenylalanine. L-Arogenate <=> L-Phenylalanine + H2O + CO2 (R00691, EC 4.2.1.51). Catalysed by chorismate mutase / prephenate dehydratase: pheA.
- 3-Dehydroshikimate <=> 3,4-Dihydroxybenzoate. 3-Dehydroshikimate <=> 3,4-Dihydroxybenzoate + H2O (R01627, EC 4.2.1.118). Catalysed by 3-dehydroshikimate dehydratase: L1P09_10790.
- L-Glutamate + L-Cysteine => gamma-L-Glutamyl-L-cysteine. ATP + L-Glutamate + L-Cysteine <=> ADP + Orthophosphate + gamma-L-Glutamyl-L-cysteine (R00894, EC 6.3.2.2). Catalysed by glutamate---cysteine ligase: gshA (L1P09_01010).
- trans,trans-Farnesyl diphosphate <=> di-trans,poly-cis-Undecaprenyl diphosphate. trans,trans-Farnesyl diphosphate + 8 Isopentenyl diphosphate <=> di-trans,poly-cis-Undecaprenyl diphosphate + 8 Diphosphate (R06447, EC 2.5.1.31). Catalysed by undecaprenyl diphosphate synthase: uppS (L1P09_05265).
- trans,trans-Farnesyl diphosphate <=> all-trans-Octaprenyl diphosphate. trans,trans-Farnesyl diphosphate + 5 Isopentenyl diphosphate <=> all-trans-Octaprenyl diphosphate + 5 Diphosphate (R09248, EC 2.5.1.90). Catalysed by octaprenyl-diphosphate synthase: L1P09_03300.
- Acyl-carrier protein + Malonyl-CoA <=> Malonyl-[acyl-carrier protein]. Malonyl-CoA + Acyl-carrier protein <=> CoA + Malonyl-[acyl-carrier protein] (R01626, EC 2.3.1.39). Catalysed by [acyl-carrier-protein] S-malonyltransferase: fabD (L1P09_18455).
- Acetyl-CoA <=> Malonyl-CoA. ATP + Acetyl-CoA + HCO3- <=> ADP + Orthophosphate + Malonyl-CoA (R00742, EC 6.4.1.2). Catalysed by acetyl-CoA carboxylase, biotin carboxylase subunit: accC (L1P09_02690); acetyl-CoA carboxylase carboxyl transferase subunit alpha: L1P09_05325; acetyl-CoA carboxylase carboxyl transferase subunit beta: accD (L1P09_07005); acetyl-CoA carboxylase biotin carboxyl carrier protein: accB (L1P09_02695).
- Acetaldehyde <=> Acetate. Acetaldehyde + NAD+ + H2O <=> Acetate + NADH + H+ (R00710, EC 1.2.1.3). Catalysed by aldehyde dehydrogenase (NAD+): L1P09_15230.
- Acetate <=> Acetyl-CoA. ATP + Acetate + CoA <=> AMP + Diphosphate + Acetyl-CoA (R00235, EC 6.2.1.1). Catalysed by acetyl-CoA synthetase: L1P09_09370, acs (L1P09_17705), acs (L1P09_21615).
- Propanoyl-CoA + Acetyl-CoA <=> 2-Methylacetoacetyl-CoA. Propanoyl-CoA + Acetyl-CoA <=> CoA + 2-Methylacetoacetyl-CoA (R00927, EC 2.3.1.16). Catalysed by acetyl-CoA acyltransferase: fadA.
- cis-beta-D-Glucosyl-2-hydroxycinnamate <=> cis-2-Hydroxycinnamate. cis-beta-D-Glucosyl-2-hydroxycinnamate + H2O <=> cis-2-Hydroxycinnamate + D-Glucose (R04998, EC 3.2.1.21). Catalysed by beta-glucosidase: bglX (L1P09_20100).
- Acetaldehyde <=> Acetate. Acetaldehyde + NADP+ + H2O <=> Acetate + NADPH + H+ (R00711, EC 1.2.1.-). Catalysed by aldehyde dehydrogenase: L1P09_02620, L1P09_12015.
- Malonyl-CoA <=> Dodecanoyl-[acyl-carrier protein]. Malonyl-CoA + Acetyl-CoA <=> Dodecanoyl-[acyl-carrier protein] (R11671). Catalysed by 3-oxoacyl-[acyl-carrier protein] reductase: L1P09_02800, fabG (L1P09_18450), L1P09_18765; [acyl-carrier-protein] S-malonyltransferase: fabD.
- 4-Hydroxybenzoyl-CoA <=> 4-Hydroxybenzoate. 4-Hydroxybenzoyl-CoA + H2O <=> 4-Hydroxybenzoate + CoA (R01301, EC 3.1.2.23). Catalysed by 4-hydroxybenzoyl-CoA thioesterase: ybgC (L1P09_19000).
- Oxaloacetate <=> Phosphoenolpyruvate. ATP + Oxaloacetate <=> ADP + Phosphoenolpyruvate + CO2 (R00341, EC 4.1.1.49). Catalysed by phosphoenolpyruvate carboxykinase (ATP): L1P09_01060.
- Pyruvate <=> Phosphoenolpyruvate. ATP + Pyruvate + H2O <=> AMP + Phosphoenolpyruvate + Orthophosphate (R00199, EC 2.7.9.2). Catalysed by pyruvate, water dikinase: ppsA (L1P09_07360).
- Pyruvate <=> Phosphoenolpyruvate. ATP + Pyruvate <=> ADP + Phosphoenolpyruvate (R00200, EC 2.7.1.40). Catalysed by pyruvate kinase: pyk (L1P09_17085), pyk (L1P09_20320).
- Pyruvate <=> Acetyl-CoA. Pyruvate + CoA + NAD+ <=> Acetyl-CoA + CO2 + NADH + H+ (R00209, EC 1.2.1.104). Catalysed by pyruvate dehydrogenase E1 component: aceE (L1P09_01570); dihydrolipoyl dehydrogenase: lpdA; pyruvate dehydrogenase E2 component (dihydrolipoyllysine-residue acetyltransferase): aceF (L1P09_01565), L1P09_02665.
- 4-Coumarate <=> 4-Hydroxystyrene. 4-Coumarate <=> 4-Hydroxystyrene + CO2 (R02952, EC 4.1.1.102). Catalysed by flavin prenyltransferase: ubiX.
- Feruloyl-CoA <=> 4-Hydroxy-3-methoxyphenyl-beta-hydroxypropanoyl-CoA. Feruloyl-CoA + H2O <=> 4-Hydroxy-3-methoxyphenyl-beta-hydroxypropanoyl-CoA (R05772, EC 4.1.2.61). Catalysed by feruloyl-CoA hydratase/lyase: L1P09_10205.
- 4-Hydroxy-3-methoxyphenyl-beta-hydroxypropanoyl-CoA <=> 4-Hydroxy-3-methoxy-benzaldehyde. 4-Hydroxy-3-methoxyphenyl-beta-hydroxypropanoyl-CoA <=> 4-Hydroxy-3-methoxy-benzaldehyde + Acetyl-CoA (R05773, EC 4.1.2.61). Catalysed by feruloyl-CoA hydratase/lyase: L1P09_10205.
- Sinapyl alcohol <=> Syringyl lignin (R03919, EC 1.11.1.21). Catalysed by catalase-peroxidase: katG (L1P09_10545).
- 3,4-Dihydroxy-L-phenylalanine <=> Dopamine. 3,4-Dihydroxy-L-phenylalanine <=> Dopamine + CO2 (R02080, EC 4.1.1.28). Catalysed by aromatic-L-amino-acid/L-tryptophan decarboxylase: L1P09_10780.
- Dopamine <=> 3,4-Dihydroxyphenylacetaldehyde. Dopamine + H2O + Oxygen <=> 3,4-Dihydroxyphenylacetaldehyde + Ammonia + Hydrogen peroxide (R04300, EC 1.4.3.4). Catalysed by monoamine oxidase: L1P09_12935, L1P09_23080.
- L-Tyrosine <=> 3-(4-Hydroxyphenyl)pyruvate. L-Tyrosine + 2-Oxoglutarate <=> 3-(4-Hydroxyphenyl)pyruvate + L-Glutamate (R00734, EC 2.6.1.57, 2.6.1.9). Catalysed by histidinol-phosphate aminotransferase: hisC; aromatic-amino-acid transaminase: L1P09_10490, L1P09_18385.
- L-Tyrosine <=> Tyramine. L-Tyrosine <=> Tyramine + CO2 (R00736, EC 4.1.1.28). Catalysed by aromatic-L-amino-acid/L-tryptophan decarboxylase: L1P09_10780.
- Coniferyl alcohol <=> Guaiacyl lignin (R02596, EC 1.11.1.21). Catalysed by catalase-peroxidase: katG.
- 4-Coumaryl alcohol <=> p-Hydroxyphenyl lignin (R04007, EC 1.11.1.21). Catalysed by catalase-peroxidase: katG.
- Dimethylallyl diphosphate <=> tRNA containing 6-isopentenyladenosine. Dimethylallyl diphosphate + tRNA adenine <=> Diphosphate + tRNA containing 6-isopentenyladenosine (R01122, EC 2.5.1.75). Catalysed by tRNA dimethylallyltransferase: miaA (L1P09_22670).
- Dimethylallyl diphosphate <=> 1-Hydroxy-2-methyl-2-butenyl 4-diphosphate. Dimethylallyl diphosphate + 2 Oxidized ferredoxin + H2O <=> 1-Hydroxy-2-methyl-2-butenyl 4-diphosphate + 2 Reduced ferredoxin + 2 H+ (R08210, EC 1.17.7.4). Catalysed by 4-hydroxy-3-methylbut-2-en-1-yl diphosphate reductase: ispH.
- Menaquinone <=> Menaquinol. Menaquinone + H+ + NADH <=> Menaquinol + NAD+ (R02964, EC 1.6.5.2). Catalysed by NAD(P)H dehydrogenase (quinone): wrbA (L1P09_05495).
- 2,3-Dihydroxybenzoate <=> Enterochelin. 6 ATP + 3 2,3-Dihydroxybenzoate + 3 L-Serine <=> Enterochelin + 6 AMP + 6 Diphosphate (R07644, EC 6.3.2.14). Catalysed by enterobactin synthetase component D / holo-[acyl-carrier protein] synthase: L1P09_19175.
- Phylloquinol <=> Phylloquinone. Phylloquinone + NADH + H+ <=> Phylloquinol + NAD+ (R03816, EC 1.6.5.2). Catalysed by NAD(P)H dehydrogenase (quinone): wrbA.
- L-Valine <=> 3-Methyl-2-oxobutanoic acid. L-Valine + Pyruvate <=> 3-Methyl-2-oxobutanoic acid + L-Alanine (R01215, EC 2.6.1.66). Catalysed by alanine-synthesizing transaminase: L1P09_18685.
- L-Valine <=> 3-Methyl-2-oxobutanoic acid. L-Valine + H2O + NAD+ <=> 3-Methyl-2-oxobutanoic acid + Ammonia + NADH + H+ (R01434, EC 1.4.1.9). Catalysed by leucine dehydrogenase: L1P09_21125.
- L-Isoleucine <=> (S)-3-Methyl-2-oxopentanoic acid. L-Isoleucine + NAD+ + H2O <=> (S)-3-Methyl-2-oxopentanoic acid + Ammonia + NADH + H+ (R02196, EC 1.4.1.9). Catalysed by leucine dehydrogenase: L1P09_21125.
- 2-Oxoglutarate <=> Succinyl-CoA. 2-Oxoglutarate + CoA + NAD+ <=> Succinyl-CoA + CO2 + NADH + H+ (R08549, EC 1.2.1.105). Catalysed by 2-oxoglutarate dehydrogenase E1 component: L1P09_16535; dihydrolipoyl dehydrogenase: lpdA; 2-oxoglutarate dehydrogenase E2 component (dihydrolipoamide succinyltransferase): odhB (L1P09_16530).
- L-Glutamate <=> 2-Oxoglutarate. 2 L-Glutamate + NADP+ <=> L-Glutamine + 2-Oxoglutarate + NADPH + H+ (R00114, EC 1.4.1.13). Catalysed by glutamate synthase (NADPH) large chain: gltB (L1P09_23605); glutamate synthase (NADPH) small chain: L1P09_23600.
- L-Glutamate <=> L-Glutamyl 5-phosphate. ATP + L-Glutamate <=> ADP + L-Glutamyl 5-phosphate (R00239, EC 2.7.2.11). Catalysed by glutamate 5-kinase: proB (L1P09_03320).
- L-Glutamate <=> N-Acetyl-L-glutamate. Acetyl-CoA + L-Glutamate <=> CoA + N-Acetyl-L-glutamate (R00259, EC 2.3.1.1). Catalysed by glutamate N-acetyltransferase / amino-acid N-acetyltransferase: argJ (L1P09_20565); amino-acid N-acetyltransferase: argA (L1P09_24110).
- N-Acetyl-L-glutamate <=> N-Acetyl-L-glutamate 5-phosphate. ATP + N-Acetyl-L-glutamate <=> ADP + N-Acetyl-L-glutamate 5-phosphate (R02649, EC 2.7.2.8). Catalysed by acetylglutamate kinase: argB (L1P09_24685).
- L-Glutamate + L-Aspartate 4-semialdehyde <=> 2-Oxoglutarate + L-2,4-Diaminobutanoate (R06977, EC 2.6.1.76). Catalysed by diaminobutyrate-2-oxoglutarate transaminase: L1P09_16720.
- Uroporphyrinogen I <=> Coproporphyrinogen I. Uroporphyrinogen I <=> Coproporphyrinogen I + 4 CO2 (R04972, EC 4.1.1.37). Catalysed by uroporphyrinogen decarboxylase: hemE.
- Protoporphyrin <=> Magnesium protoporphyrin. ATP + Protoporphyrin + Magnesium cation + H2O <=> ADP + Orthophosphate + Magnesium protoporphyrin + 2 H+ (R03877, EC 6.6.1.1). Catalysed by magnesium chelatase subunit I: L1P09_13735.
- Heme <=> Heme O. Heme + H2O + trans,trans-Farnesyl diphosphate <=> Heme O + Diphosphate (R07411, EC 2.5.1.141). Catalysed by heme o synthase: cyoE (L1P09_00335), cyoE (L1P09_03915).
- Heme O <=> Heme A. Heme O + H2O + 2 Acceptor <=> Heme A + 2 Reduced acceptor (R07412, EC 1.17.99.9). Catalysed by heme a synthase: L1P09_00330.
- Heme <=> Biliverdin-IX-delta. Heme + 3 Reduced acceptor + 3 Oxygen <=> Biliverdin-IX-delta + CO + Fe2+ + 3 Acceptor + 3 H2O (R11816, EC 1.14.99.58). Catalysed by heme oxygenase (biliverdin-IX-beta and delta-forming): L1P09_04625, L1P09_10295; heme oxygenase (biliverdin-IX-beta and delta-forming): L1P09_20505.
- 3-Phospho-D-glycerate <=> 3-Phospho-D-glyceroyl phosphate. ATP + 3-Phospho-D-glycerate <=> ADP + 3-Phospho-D-glyceroyl phosphate (R01512, EC 2.7.2.3). Catalysed by phosphoglycerate kinase: L1P09_22980.
- 3-Phospho-D-glycerate <=> 3-Phosphonooxypyruvate. 3-Phospho-D-glycerate + NAD+ <=> 3-Phosphonooxypyruvate + NADH + H+ (R01513, EC 1.1.1.95). Catalysed by D-3-phosphoglycerate dehydrogenase / 2-oxoglutarate reductase: L1P09_10250, serA (L1P09_23965).
- L-Serine <=> Pyruvate. L-Serine <=> Pyruvate + Ammonia (R00220, EC 4.3.1.17, 4.3.1.19). Catalysed by L-serine dehydratase: L1P09_01300, L1P09_04565, L1P09_13335; threonine dehydratase: L1P09_13200, ilvA (L1P09_13925), ilvA (L1P09_23935); L-serine/L-threonine ammonia-lyase: L1P09_14150.
- L-Serine <=> O-Phospho-L-serine. O-Phospho-L-serine + H2O <=> L-Serine + Orthophosphate (R00582, EC 3.1.3.3). Catalysed by phosphoserine phosphatase: serB (L1P09_22740).
- O-Phospho-L-serine <=> 3-Phosphonooxypyruvate. O-Phospho-L-serine + 2-Oxoglutarate <=> 3-Phosphonooxypyruvate + L-Glutamate (R04173, EC 2.6.1.52). Catalysed by phosphoserine aminotransferase: serC (L1P09_06110).
- L-Cystathionine <=> L-Cysteine. L-Cystathionine + H2O <=> L-Cysteine + Ammonia + 2-Oxobutanoate (R01001, EC 4.4.1.1). Catalysed by cystathionine gamma-lyase: L1P09_18240.
- L-Homocysteine <=> L-Methionine. 5-Methyltetrahydrofolate + L-Homocysteine <=> Tetrahydrofolate + L-Methionine (R00946, EC 2.1.1.13). Catalysed by 5-methyltetrahydrofolate--homocysteine methyltransferase: metH (L1P09_09930).
- 2-(2'-Methylthio)ethylmalic acid <=> 3-(2'-Methylthio)ethylmalic acid (R08620, EC 4.2.1.170). Catalysed by 3-isopropylmalate/(R)-2-methylmalate dehydratase large subunit: leuC.
- 2-Oxo-5-methylthiopentanoic acid <=> Homomethionine. 2-Oxo-5-methylthiopentanoic acid + L-Amino acid <=> Homomethionine + 2-Oxo acid (R08622, EC 2.6.1.-). Catalysed by branched-chain amino acid aminotransferase: L1P09_13750.
- L-Homocysteine <=> L-Methionine. 5-Methyltetrahydropteroyltri-L-glutamate + L-Homocysteine <=> Tetrahydropteroyltri-L-glutamate + L-Methionine (R04405, EC 2.1.1.14). Catalysed by 5-methyltetrahydropteroyltriglutamate--homocysteine methyltransferase: L1P09_12060, L1P09_21230.
- D-Glycerate <=> 2-Phospho-D-glycerate. D-Glycerate + ATP <=> 2-Phospho-D-glycerate + ADP (R08572, EC 2.7.1.165). Catalysed by glycerate 2-kinase: L1P09_13235; glycerate 2-kinase: L1P09_17080.
- 2-Phospho-D-glycerate <=> Phosphoenolpyruvate. 2-Phospho-D-glycerate <=> Phosphoenolpyruvate + H2O (R00658, EC 4.2.1.11). Catalysed by enolase 1/2/3: eno (L1P09_05340).
- 2-Phospho-D-glycerate <=> 3-Phospho-D-glycerate (R01518, EC 5.4.2.12). Catalysed by 2,3-bisphosphoglycerate-independent phosphoglycerate mutase: gpmM (L1P09_23440).
- Ammonia <=> Carbamoyl phosphate. ATP + Ammonia + HCO3- <=> ADP + Carbamoyl phosphate + H2O (R00150, EC 2.7.2.2). Catalysed by carbamate kinase: arcC (L1P09_04595).
- Ammonia <=> L-Glutamine. L-Glutamine + H2O <=> L-Glutamate + Ammonia (R00256, EC 3.5.1.2, 3.5.1.38, 6.3.5.5). Catalysed by glutaminase: glsB (L1P09_10175); carbamoyl-phosphate synthase large subunit: carB; carbamoyl-phosphate synthase small subunit: carA; glutamin-(asparagin-)ase: L1P09_10010.
- L-Proline <=> (S)-1-Pyrroline-5-carboxylate. L-Proline + NAD+ <=> (S)-1-Pyrroline-5-carboxylate + NADH + H+ (R01248, EC 1.5.1.2). Catalysed by pyrroline-5-carboxylate reductase: proC (L1P09_23700).
- L-Proline <=> (S)-1-Pyrroline-5-carboxylate. L-Proline + NADP+ <=> (S)-1-Pyrroline-5-carboxylate + NADPH + H+ (R01251, EC 1.5.1.2). Catalysed by pyrroline-5-carboxylate reductase: proC.
- L-Proline <=> (S)-1-Pyrroline-5-carboxylate. L-Proline + Quinone <=> (S)-1-Pyrroline-5-carboxylate + Hydroquinone (R01253, EC 1.5.5.2). Catalysed by RHH-type transcriptional regulator, proline utilization regulon repressor / proline dehydrogenase / delta 1-pyrroline-5-carboxylate dehydrogenase: putA (L1P09_22900).
- ATP + Glycerol <=> ADP + sn-Glycerol 3-phosphate (R00847, EC 2.7.1.30). Catalysed by glycerol kinase: glpK (L1P09_19750).
- Links D-Glyceraldehyde and D-Glycerate. D-Glyceraldehyde + NAD+ + H2O <=> D-Glycerate + NADH + H+ (R01752, EC 1.2.1.3). Catalysed by aldehyde dehydrogenase (NAD+): L1P09_15230.
- Links Triacylglycerol and 1,2-Diacyl-sn-glycerol. Triacylglycerol + H2O <=> 1,2-Diacyl-sn-glycerol + Fatty acid (R02250, EC 3.1.1.3). Catalysed by triacylglycerol lipase: L1P09_22435.
- CDP-diacylglycerol <=> Phosphatidylserine. CDP-diacylglycerol + L-Serine <=> CMP + Phosphatidylserine (R01800, EC 2.7.8.8). Catalysed by CDP-diacylglycerol---serine O-phosphatidyltransferase: pssA (L1P09_10565); CDP-diacylglycerol---serine O-phosphatidyltransferase: pssA (L1P09_21485).
- Phosphatidylserine <=> Phosphatidylethanolamine. Phosphatidylserine <=> Phosphatidylethanolamine + CO2 (R02055, EC 4.1.1.65). Catalysed by phosphatidylserine decarboxylase: asd (L1P09_22735).
- Phosphatidate <=> CDP-diacylglycerol. CTP + Phosphatidate <=> Diphosphate + CDP-diacylglycerol (R01799, EC 2.7.7.41). Catalysed by phosphatidate cytidylyltransferase: L1P09_05270, L1P09_21405.
- Phosphatidate <=> 1-Acyl-sn-glycerol 3-phosphate. Phosphatidate + CoA <=> 1-Acyl-sn-glycerol 3-phosphate + Acyl-CoA (R02241, EC 2.3.1.51). Catalysed by 1-acyl-sn-glycerol-3-phosphate acyltransferase: L1P09_00065, L1P09_18835.
- 1,2-Diacyl-sn-glycerol <=> Phosphatidate. ATP + 1,2-Diacyl-sn-glycerol <=> ADP + Phosphatidate (R02240, EC 2.7.1.107). Catalysed by diacylglycerol kinase (ATP): L1P09_05455.
- ADP <=> ATP. ATP + NDP <=> ADP + Nucleoside triphosphate (R00331, EC 2.7.4.6). Catalysed by nucleoside-diphosphate kinase: ndk (L1P09_04085).
- L-Glutamate 5-semialdehyde <=> L-Glutamyl 5-phosphate. L-Glutamate 5-semialdehyde + Orthophosphate + NADP+ <=> L-Glutamyl 5-phosphate + NADPH + H+ (R03313, EC 1.2.1.41). Catalysed by glutamate-5-semialdehyde dehydrogenase: L1P09_22215.
- N-Acetyl-L-glutamate 5-semialdehyde <=> N-Acetyl-L-glutamate 5-phosphate. N-Acetyl-L-glutamate 5-semialdehyde + Orthophosphate + NADP+ <=> N-Acetyl-L-glutamate 5-phosphate + NADPH + H+ (R03443, EC 1.2.1.38). Catalysed by N-acetyl-gamma-glutamyl-phosphate reductase: argC (L1P09_02030), argC (L1P09_10715).
